Pathway: Fructose and mannose metabolism - Acinetobacter sp. NCu2D-2
KEGG pathway aciu00051
Organism: Acinetobacter sp. NCu2D-2 (Prokaryotes > Bacteria > other Gammaproteobacteria > Acinetobacter)
Derived from the reference map by orthology, which does not show that the pathway is active here.
Class: Metabolism > Carbohydrate metabolism

## Reactions
  D-Mannose 6-phosphate <=> D-Mannose 1-phosphate (R01818, EC 5.4.2.8). Catalysed by phosphomannomutase: A3K93_12185; phosphomannomutase / phosphoglucomutase: A3K93_02690.
  D-Fructose 1,6-bisphosphate => D-Fructose 6-phosphate. D-Fructose 1,6-bisphosphate + H2O <=> D-Fructose 6-phosphate + Orthophosphate (R00762, EC 3.1.3.11). Catalysed by fructose-1,6-bisphosphatase I: A3K93_08175.
  D-Fructose 1,6-bisphosphate <=> D-Glyceraldehyde 3-phosphate. D-Fructose 1,6-bisphosphate <=> Glycerone phosphate + D-Glyceraldehyde 3-phosphate (R01068, EC 4.1.2.13). Catalysed by fructose-bisphosphate aldolase, class II: A3K93_05420.
  D-Glyceraldehyde 3-phosphate <=> Glycerone phosphate (R01015, EC 5.3.1.1). Catalysed by triosephosphate isomerase (TIM): A3K93_11415.
  D-Fructose 1-phosphate <=> Glycerone phosphate + D-Glyceraldehyde (R02568, EC 4.1.2.13). Catalysed by fructose-bisphosphate aldolase, class II: A3K93_05420.
  D-Mannitol 1-phosphate <=> Mannitol. D-Mannitol 1-phosphate + H2O <=> Mannitol + Orthophosphate (R02167, EC 3.1.3.22). Catalysed by mannitol-1-/sugar-/sorbitol-6-phosphatase: A3K93_05460.
